AGORA2 Blautia torques ERR1204060: Unassigned
Organism: Blautia torques ERR1204060
4 reactions and 4 genes.

- proton + Oxaloacetate -> Carbon dioxide + Pyruvate in the cytosol. Oxaloacetate Decarboxylase (EC 1.1.1.38, 1.1.1.40, 4.1.1.-, 4.1.1.3), encoded by ERR1204060.contigs.RAST.CDS.687 or ERR1204060.contigs.RAST.CDS.688.
- ATP + D-glycerate -> 3-Phospho-D-glycerate + ADP + proton in the cytosol. ATP:(R)-Glycerate 3-Phosphotransferase Ec:2.7.1.31, encoded by ERR1204060.contigs.RAST.CDS.2714.
- Isocitrate + Nicotinamide adenine dinucleotide phosphate <-> oxalatosuccinate(3-) + proton + Nicotinamide adenine dinucleotide phosphate - reduced in the cytosol. Isocitrate:NADP+ Oxidoreductase (Decarboxylating) Ec:1.1.1.42, encoded by ERR1204060.contigs.RAST.CDS.495.
- oxalatosuccinate(3-) + proton -> 2-Oxoglutarate + Carbon dioxide in the cytosol. Oxalosuccinate:NADP+ Oxidoreductase (Decarboxylating) Ec:1.1.1.42, encoded by ERR1204060.contigs.RAST.CDS.495.